Purine metabolism in Lactobacillus taiwanensis
Subsystem of Lactobacillus taiwanensis strain 601a (Tjmoutinho/Lactobacillus), a genome-scale metabolic model of Lactobacillus taiwanensis. It holds 35 reactions and 26 genes.
The model file names no subsystems; reactions are grouped by the subsystem or pathway that their identifiers have in BiGG, VMH, KEGG or MetaCyc, so a group may be only a fragment of its pathway.

reaction | equation | compartment | EC | gene rule | PMID
rxn00062_c: ATP phosphohydrolase (protein-secreting) | H2O + ATP → ADP + Phosphate + H+ | cytosol | 3.6.1.15, 3.6.1.3, 3.6.1.5 | 508451_._10_._peg_._2063 | -
rxn00242_c: guanosine-3',5'-bis(diphosphate) 3'-diphosphohydrolase | H2O + Guanosine 3',5'-bis(diphosphate) → PPi + GDP | cytosol | 3.1.7.2 | 508451_._10_._peg_._1685 | -
rxn00097_c: ATP:AMP phosphotransferase | ATP + AMP + H+ ⇌ 2 ADP | cytosol | 2.7.4.3 | 508451_._10_._peg_._957 | -
rxn05234_c: 2'-Deoxyguanosine 5'-triphosphate:oxydized-thioredoxin 2'-oxidoreductase | GTP + trdrd → H2O + dGTP + trdox | cytosol | 1.17.4.2 | 508451_._10_._peg_._1825 or 508451_._10_._peg_._773 | -
rxn01444_c: ATP:deoxyguanosine 5'-phosphotransferase | ATP + Deoxyguanosine ⇌ ADP + H+ + dGMP | cytosol | 2.7.1.113 | ((508451_._10_._peg_._1865 or 508451_._10_._peg_._1866) and (508451_._10_._peg_._1865 or 508451_._10_._peg_._1866)) or (508451_._10_._peg_._1865 or 508451_._10_._peg_._1866) | -
rxn01509_c: ATP:(d)GMP phosphotransferase | ATP + H+ + dGMP ⇌ ADP + dGDP | cytosol | 2.7.4.12, 2.7.4.8 | 508451_._10_._peg_._1786 or 508451_._10_._peg_._1786 | -
rxn00927_c: Adenosine ribohydrolase | H2O + Adenosine ⇌ D-Ribose + Adenine | cytosol | 3.2.2.1, 3.2.2.7, 3.2.2.8 | 508451_._10_._peg_._1524 | -
rxn01545_c: Xanthosine ribohydrolase | H2O + Xanthosine ⇌ D-Ribose + XAN | cytosol | 3.2.2.1, 3.2.2.8 | 508451_._10_._peg_._1524 | -
rxn01299_c: Inosine ribohydrolase | H2O + Inosine ⇌ D-Ribose + HYXN | cytosol | 3.2.2.1, 3.2.2.2, 3.2.2.8 | 508451_._10_._peg_._1524 | -
rxn01226_c: Guanosine ribohydrolase | H2O + Guanosine ⇌ D-Ribose + Guanine | cytosol | 3.2.2.1, 3.2.2.8 | 508451_._10_._peg_._1524 | -
rxn00915_c: GMP:diphosphate 5-phospho-alpha-D-ribosyltransferase | PRPP + Guanine → PPi + H+ + GMP | cytosol | 2.4.2.22, 2.4.2.7, 2.4.2.8 | 508451_._10_._peg_._33 or 508451_._10_._peg_._559 | -
rxn00837_c: inosine-5'-phosphate:NADP+ oxidoreductase (aminating) | NADPH + 2 H+ + GMP → NADP + NH3 + IMP | cytosol | 1.6.6.8, 1.7.1.7 | 508451_._10_._peg_._629 | -
rxn00838_c: IMP:L-aspartate ligase (GDP-forming) | GTP + L-Aspartate + IMP → Phosphate + GDP + 2 H+ + Adenylosuccinate | cytosol | 6.3.4.4 | 508451_._10_._peg_._630 | -
rxn00800_c: N6-(1,2-dicarboxyethyl)AMP AMP-lyase (fumarate-forming) | Adenylosuccinate ⇌ AMP + Fumarate | cytosol | 4.3.2.2 | 508451_._10_._peg_._631 or 508451_._10_._peg_._631 | -
rxn03136_c: 1-(5'-Phosphoribosyl)-5-amino-4-(N-succinocarboxamide)-imidazole AMP-lyase | SAICAR ⇌ H+ + Fumarate + AICAR | cytosol | 4.3.2.2 | 508451_._10_._peg_._631 or 508451_._10_._peg_._631 | -
rxn00834_c: IMP:NAD+ oxidoreductase | H2O + NAD + IMP ⇌ NADH + H+ + XMP | cytosol | 1.1.1.205 | 508451_._10_._peg_._676 | -
rxn00239_c: ATP:GMP phosphotransferase | ATP + H+ + GMP ⇌ ADP + GDP | cytosol | 2.7.4.8 | 508451_._10_._peg_._1786 or 508451_._10_._peg_._1786 | -
rxn01225_c: Guanine aminohydrolase | H2O + H+ + Guanine → NH3 + XAN | cytosol | 3.5.4.3 | 508451_._10_._peg_._1410 | -
rxn01544_c: XMP:pyrophosphate phosphoribosyltransferase | PRPP + XAN → PPi + H+ + XMP | cytosol | 2.4.2.22, 2.4.2.8 | (508451_._10_._peg_._33 or 508451_._10_._peg_._559) or 508451_._10_._peg_._881 | -
rxn00836_c: IMP:diphosphate phospho-D-ribosyltransferase | PRPP + HYXN → PPi + H+ + IMP | cytosol | 2.4.2.8 | 508451_._10_._peg_._33 or 508451_._10_._peg_._559 | -
rxn00139_c: AMP:diphosphate phospho-D-ribosyltransferase | PRPP + Adenine → PPi + AMP + H+ | cytosol | 2.4.2.7, 2.4.2.8 | 508451_._10_._peg_._1716 | -
rxn00775_c: ADPribose ribophosphohydrolase | H2O + ADPribose → AMP + 2 H+ + ribose-5-phosphate | cytosol | 3.6.1.-, 3.6.1.13, 3.6.1.21 | 508451_._10_._peg_._1127 or 508451_._10_._peg_._1605 | -
rxn01508_c: ATP:deoxyadenosine 5'-phosphotransferase | ATP + Deoxyadenosine ⇌ ADP + H+ + dAMP | cytosol | 2.7.1.76 | (508451_._10_._peg_._1865 or 508451_._10_._peg_._1866) and (508451_._10_._peg_._1865 or 508451_._10_._peg_._1866) | -
rxn01127_c: ATP:dAMP phosphotransferase | ATP + H+ + dAMP ⇌ ADP + dADP | cytosol | 2.7.4.11, 2.7.4.3 | 508451_._10_._peg_._957 | -
rxn05231_c: 2'-Deoxyadenosine 5'-diphosphate:oxidized-thioredoxin 2'-oxidoreductase | ADP + trdrd → H2O + dADP + trdox | cytosol | 1.17.4.1 | 508451_._10_._peg_._2088 | -
rxn00303_c: ATP:GTP 3'-diphosphotransferase | ATP + GTP ⇌ AMP + 2 H+ + Guanosine 5'-triphosphate,3'-diphosphate | cytosol | 2.7.6.5 | 508451_._10_._peg_._1685 or (508451_._10_._peg_._1356 or 508451_._10_._peg_._17) | -
rxn02521_c: 2',3'-Cyclic AMP 3'-nucleotidohydrolase | H2O + 2',3'-Cyclic AMP → H+ + 3'-AMP | cytosol | 3.1.4.16 | 508451_._10_._peg_._1532 | -
rxn03483_c: 2',3'-Cyclic GMP 3'-nucleotidohydrolase | H2O + 2',3'-Cyclic GMP → H+ + Gp | cytosol | 3.1.4.16 | 508451_._10_._peg_._1532 | -
rxn00134_c: ATP:adenosine 5'-phosphotransferase | ATP + Adenosine ⇌ ADP + AMP + H+ | cytosol | 2.7.1.20, 2.7.1.74 | 508451_._10_._peg_._1425 | -
rxn05233_c: 2'-Deoxyguanosine 5'-diphosphate:oxidized-thioredoxin 2'-oxidoreductase | GDP + trdrd → H2O + dGDP + trdox | cytosol | 1.17.4.1 | 508451_._10_._peg_._2088 | -
rxn04453_c: 5-Hydroxyisourate amidohydrolase | H2O + 5-Hydroxyisourate → H+ + 5-Hydroxy-2-oxo-4-ureido-2,5-dihydro-1H-imidazole-5-carboxylate | cytosol | 3.5.2.17 | 508451_._10_._peg_._483 | -
rxn04457_c: rxn04457 | 5-Hydroxy-2-oxo-4-ureido-2,5-dihydro-1H-imidazole-5-carboxylate → CO2 + (R)-Allantoin | cytosol | - | - | -
rxn01858_c: Deoxyadenosine aminohydrolase | H2O + H+ + Deoxyadenosine → NH3 + Deoxyinosine | cytosol | 3.5.4.4 | 508451_._10_._peg_._1410 | -
rxn01137_c: Adenosine aminohydrolase | H2O + H+ + Adenosine → NH3 + Inosine | cytosol | 3.5.4.4 | 508451_._10_._peg_._1410 | -
rxn05232_c: 2'-Deoxyadenosine 5'-triphosphate:oxydized-thioredoxin 2'-oxidoreductase | ATP + trdrd → H2O + dATP + trdox | cytosol | 1.17.4.2 | 508451_._10_._peg_._1825 or 508451_._10_._peg_._773 | -